One subsystem of SRR9220351.asm1 (Gibbons-Lab/2021_microbiome_course_data), a genome-scale metabolic model of an organism or community that the file does not name: 6 reactions and 2 genes.
The model file names no subsystems; reactions are grouped by the subsystem or pathway that their identifiers have in BiGG, VMH, KEGG or MetaCyc, so a group may be only a fragment of its pathway.

- Betaine aldehyde + H2O + NADP+ => Glycine betaine + 2 H+ + NADPH in the cytosol. Betaine-aldehyde dehydrogenase (EC 1.2.1.8), encoded by k141_175_20.
- Choline sulfate + H2O => Choline + H+ + Sulfate in the cytosol. CHOLINE-SULFATASE-RXN (EC 3.1.6.6), no gene assigned.
- L-Carnitine + NAD+ => 3 dehydrocarnitine + H+ + NADH in the cytosol. Carnitine 3 dehydrogenase, no gene assigned.
- 3 dehydrocarnitine + Succinyl-CoA => 3 dehydrocarnitine coenzyme A + Succinate in the cytosol. 3 oxoacid CoA transferase  Succinyl CoA dehydrocarnitine, no gene assigned.
- CoA + 3 dehydrocarnitine coenzyme A <=> Acetyl-CoA + Glycine betaine coenzyme A in the cytosol. Glycine betaine CoA C acetyltransferase, encoded by k141_11_46.
- Glycine betaine coenzyme A + H2O => CoA + Glycine betaine + H+ in the cytosol. Glycine betaine CoA thioesterase, no gene assigned.

Genes: k141_175_20, k141_11_46

Subsystem: Alternate Carbon and Nitrogen source, Amines and Polyamines Metabolism